One subsystem of output_orthofinder_from_LF82 (PaulineGHG/aucomana), a genome-scale metabolic model of an organism or community that the file does not name: 5 reactions and 5 genes.

reaction | equation | compartment | EC | gene rule | PMID
5,10-methylenetetrahydrofolate reductase | a 5-methyltetrahydrofolate + NAD(P)+ <=> a 5,10-methylenetetrahydrofolate + NAD(P)H + H+ | cytosol | - | UTI89_C4531 | -
glycine cleavage system H protein | glycine + a tetrahydrofolate + NAD+ <=> a 5,10-methylenetetrahydrofolate + ammonium + CO2 + NADH | cytosol | - | UTI89_C3289 | -
Serine hydroxymethyltransferase | L-serine + a tetrahydrofolate <=> a 5,10-methylenetetrahydrofolate + glycine + H2O | cytosol | - | UTI89_C2870 | -
Formyltetrahydrofolate deformylase | an N10-formyltetrahydrofolate + H2O => a tetrahydrofolate + formate + H+ | cytosol | - | UTI89_C1428 | -
Methionine synthase | L-homocysteine + a 5-methyltetrahydrofolate => L-methionine + a tetrahydrofolate | cytosol | - | UTI89_C4577 | -

Genes: UTI89_C4531, UTI89_C1428, UTI89_C3289, UTI89_C2870, UTI89_C4577

Subsystem: folate transformations I